AGORA 1.03 Pseudoramibacter alactolyticus ATCC 23263: Arginine and proline metabolism
Organism: Pseudoramibacter alactolyticus ATCC 23263
18 reactions and 22 genes.

1. 1-Pyrroline-4-hydroxy-2-carboxylate aminohydrolase (decyclizing) (1P4H2CBXLAH)
   1-Pyrroline-4-hydroxy-2-carboxylate + H2O + H+ <=> 2,5-Dioxopentanoate + Ammonium  (cytosol)
   Genes: g.3589.peg.1477

2. N-acetylornithine carbamoyltransferase (ACOCT)
   N(2)-acetyl-L-ornithine + Carbamoyl phosphate => N-Acetyl-L-citrulline + phosphate  (cytosol)
   Genes: 887929.3.peg.2394

3. acetylornithine transaminase (ACOTA), EC 2.6.1.11
   N(2)-acetyl-L-ornithine + 2-Oxoglutarate <=> 2-acetamido-5-oxopentanoate + L-glutamate(1-)  (cytosol)
   Genes: 887929.3.peg.242

4. glutamate 5-kinase (GLU5K), EC 2.7.2.11
   ATP + L-glutamate(1-) => ADP + L-Glutamate 5-phosphate  (cytosol)
   Genes: 887929.3.peg.310

5. Glutamate-5-semialdehyde dehydrogenase, reversible (G5SDr)
   L-Glutamate 5-phosphate + H+ + NADPH <=> L-Glutamate 5-semialdehyde + NADP+ + phosphate  (cytosol)
   Genes: 887929.3.peg.2397

6. ornithine transacetylase (ORNTAC), EC 2.3.1.35
   N(2)-acetyl-L-ornithine + L-glutamate(1-) <=> N-acetyl-L-glutamate(2-) + Ornithine  (cytosol)
   Genes: 887929.3.peg.244

7. acetylglutamate kinase (ACGK), EC 2.7.2.8
   N-acetyl-L-glutamate(2-) + ATP => N-acetyl-L-gamma-glutamyl phosphate(3-) + ADP  (cytosol)
   Genes: 887929.3.peg.243

8. L-Erythro-4-Hydroxyglutamate:2-Oxoglutarate Aminotransferase (EHGLAT), EC 2.6.1.23
   2-Oxoglutarate + erythro-4-hydroxy-L-glutamate(1-) => 4-hydroxy-2-oxoglutarate(2-) + L-glutamate(1-)  (cytosol)
   Genes: g.3589.peg.1302 or g.3589.peg.702 or g.3589.peg.2010 or g.3589.peg.923

9. gamma-glutamyl-gamma aminobutyric acid dehydrogenase (GGGABADr), EC 1.2.1.-
   gamma-glutamyl-gamma-butyraldehyde + H2O + NADP+ <=> gamma-glutamyl-gamma aminobutyric acid + 2 H+ + NADPH  (cytosol)
   Genes: g.3589.peg.966

10. Gamma-glutamyl-gamma aminobutyric acid dehydrogenase, NAD (GGGABARr)
   gamma-glutamyl-gamma-butyraldehyde + H2O + NAD+ <=> gamma-glutamyl-gamma aminobutyric acid + 2 H+ + NADH  (cytosol)
   Genes: g.3589.peg.966

11. methylthioadenosine nucleosidase (MTAN), EC 3.2.2.16, 3.2.2.9
   5-Methylthioadenosine + H2O => 5-Methylthio-D-ribose + Adenine  (cytosol)
   Genes: (g.3589.peg.403 or g.3589.peg.205) and (g.3589.peg.205 or g.3589.peg.403)

12. 5-methylthioribose kinase (MTRK), EC 2.7.1.100
   5-Methylthio-D-ribose + ATP => 5-Methylthio-5-deoxy-D-ribose 1-phosphate + ADP + H+  (cytosol)
   Genes: g.3589.peg.1761 or g.3589.peg.104

13. 5-Methylthioribose-1-Phosphate Isomerase (MTRI), EC 5.3.1.23
   5-Methylthio-5-deoxy-D-ribose 1-phosphate <=> 5-Methylthio-5-deoxy-D-ribulose 1-phosphate  (cytosol)
   Genes: g.3589.peg.2335

14. 5-Methylthioadenosine Phosphorylase (MTAP), EC 2.4.2.28
   5-Methylthioadenosine + phosphate => 5-Methylthio-5-deoxy-D-ribose 1-phosphate + Adenine  (cytosol)
   Genes: g.3589.peg.2287

15. L-ProlineNADP+ 5-oxidoreductase (P5CRyr)
   NADP+ + L-proline <=> 1-Pyrroline-5-carboxylate + 2 H+ + NADPH  (cytosol)
   Genes: 887929.3.peg.78

16. L-ProlineNAD+ 5-Oxidoreductase (PRO1x), EC 1.5.1.2, 1.5.99.8
   NAD+ + L-proline => 1-Pyrroline-5-carboxylate + 2 H+ + NADH  (cytosol)
   Genes: g.3589.peg.2184

17. Proline dehydrogenase (trans-4-Hydroxy-L-proline) (PROD3)
   trans-4-hydroxy-L-proline + FAD <=> L-1-Pyrroline-3-hydroxy-5-carboxylate + FADH2 + H+  (cytosol)
   Genes: g.3589.peg.722

18. proline racemase (PROLR)
   L-proline <=> D-proline  (cytosol)
   Genes: g.3589.peg.838